A KEGG organism pathway
Organism: Weissella ceti WS105 (Prokaryotes > Bacteria > Bacilli > Weissella)
Genes are placed on KEGG's reference pathway by orthology. The organism may not use every step.

Reactions:
* L-Glutamate => L-Glutamyl-tRNA(Gln). ATP + L-Glutamate + tRNA(Gln) <=> AMP + Diphosphate + L-Glutamyl-tRNA(Gln) (R03651, EC 6.1.1.24). Catalysed by nondiscriminating glutamyl-tRNA synthetase: WS105_1074.
* L-Glutamate => L-Glutamyl-tRNA(Glu). tRNA(Glu) + L-Glutamate + ATP <=> L-Glutamyl-tRNA(Glu) + Diphosphate + AMP (R05578, EC 6.1.1.24). Catalysed by nondiscriminating glutamyl-tRNA synthetase: WS105_1074.

Other genes on the map:
* WS105_t02: tRNA-Ala [K14218]
* WS105_t17: tRNA-Ala [K14218]
* WS105_t24: tRNA-Ala [K14218]
* WS105_t49: tRNA-Ala [K14218]
* WS105_t12: tRNA-Arg [K14219]
* WS105_t29: tRNA-Arg [K14219]
* WS105_t51: tRNA-Arg [K14219]
* WS105_t60: tRNA-Arg [K14219]
* WS105_t63: tRNA-Arg [K14219]
* WS105_t03: tRNA-Asn [K14220]
* WS105_t06: tRNA-Asp [K14221]
* WS105_t34: tRNA-Asp [K14221]
* WS105_t56: tRNA-Asp [K14221]
* WS105_t04: tRNA-Cys [K14222]
* WS105_t62: tRNA-Gln [K14223]
* WS105_t68: tRNA-Gln [K14223]
* WS105_t70: tRNA-Gln [K14223]
* WS105_t15: tRNA-Glu [K14224]
* WS105_t43: tRNA-Glu [K14224]
* WS105_t44: tRNA-Glu [K14224]
* WS105_t45: tRNA-Glu [K14224]
* WS105_t46: tRNA-Glu [K14224]
* WS105_t66: tRNA-Glu [K14224]
* WS105_t67: tRNA-Glu [K14224]
* WS105_t36: tRNA-Gly [K14225]
* WS105_t37: tRNA-OTHER [K14225]
* WS105_t38: tRNA-Gly [K14225]
* WS105_t39: tRNA-Gly [K14225]
* WS105_t47: tRNA-Gly [K14225]
* WS105_t09: tRNA-His [K14226]
* WS105_t54: tRNA-His [K14226]
* WS105_t01: tRNA-Ile [K14227]
* WS105_t16: tRNA-Ile [K14227]
* WS105_t23: tRNA-Ile [K14227]
* WS105_t40: tRNA-Ile [K14227]
* WS105_t48: tRNA-Ile [K14227]
* WS105_t10: tRNA-Leu [K14228]
* WS105_t11: tRNA-Leu [K14228]
* WS105_t18: tRNA-Leu [K14228]
* WS105_t28: tRNA-Leu [K14228]
* WS105_t53: tRNA-Leu [K14228]
* WS105_t65: tRNA-Leu [K14228]
* WS105_t13: tRNA-Lys [K14229]
* WS105_t14: tRNA-Lys [K14229]
* WS105_t26: tRNA-Lys [K14229]
* WS105_t59: tRNA-Lys [K14229]
* WS105_t61: tRNA-Lys [K14229]
* WS105_t20: tRNA-Met [K14230]
* WS105_t31: tRNA-Met [K14230]
* WS105_t33: tRNA-Met [K14230]
* WS105_t58: tRNA-Met [K14230]
* WS105_t07: tRNA-Phe [K14231]
* WS105_t35: tRNA-Phe [K14231]
* WS105_t30: tRNA-Pro [K14232]
* WS105_t52: tRNA-Pro [K14232]
* WS105_t19: tRNA-Ser [K14233]
* WS105_t21: tRNA-Ser [K14233]
* WS105_t32: tRNA-Ser [K14233]
* WS105_t41: tRNA-Ser [K14233]
* WS105_t42: tRNA-Ser [K14233]
* WS105_t27: tRNA-Thr [K14234]
* WS105_t64: tRNA-Thr [K14234]
* WS105_t08: tRNA-Trp [K14235]
* WS105_t55: tRNA-Trp [K14235]
* WS105_t69: tRNA-Tyr [K14236]
* WS105_t71: tRNA-Tyr [K14236]
* WS105_t05: tRNA-Val [K14237]
* WS105_t25: tRNA-Val [K14237]
* WS105_t50: tRNA-Val [K14237]
* WS105_t57: tRNA-Val [K14237]
* WS105_0880: Glutamyl-tRNA(Gln) amidotransferase subunit
* WS105_0879: Aspartyl/glutamyl-tRNA(Asn/Gln) amidotransferase subunit
* WS105_0881: Aspartyl/glutamyl-tRNA(Asn/Gln) amidotransferase subunit

The pathway described above: Aminoacyl-tRNA biosynthesis - Weissella ceti WS105
KEGG pathway wci00970
Class: Genetic Information Processing > Translation
